A KEGG organism pathway
Organism: Vibrio europaeus (Prokaryotes > Bacteria > other Gammaproteobacteria > Vibrio) (part 9 of 9)
Projected from a reference pathway through KEGG orthologs, so not all of it need apply to this organism.

Further reactions
- ADP-ribose <=> D-Ribose 5-phosphate. ADP-ribose + H2O <=> AMP + D-Ribose 5-phosphate (R01054, EC 3.6.1.13, 3.6.1.-). Catalysed by ADP-ribose diphosphatase: IXK98_06680, nudF (IXK98_21245); ADP compounds hydrolase: nudE (IXK98_09160).
- Histamine <=> L-Histidine. L-Histidine <=> Histamine + CO2 (R01167, EC 4.1.1.22). Catalysed by histidine decarboxylase: IXK98_17340.
- Butanal <=> Butanoyl-CoA. Butanal + CoA + NAD+ <=> Butanoyl-CoA + NADH + H+ (R01172, EC 1.2.1.10). Catalysed by acetaldehyde dehydrogenase (acetylating): IXK98_07255; acetaldehyde dehydrogenase / alcohol dehydrogenase: adhE.
- O-Acetyl-L-homoserine <=> L-Homocysteine. O-Acetyl-L-homoserine + Hydrogen sulfide <=> L-Homocysteine + Acetate (R01287, EC 2.5.1.49). Catalysed by O-acetylhomoserine (thiol)-lyase: IXK98_12185.
- 5-Methylcytosine <=> Thymine. 5-Methylcytosine + H2O <=> Thymine + Ammonia (R01411, EC 3.5.4.1). Catalysed by cytosine/creatinine deaminase: IXK98_06095.
- Cob(I)alamin <=> Cobamide coenzyme. ATP + Cob(I)alamin <=> Triphosphate + Cobamide coenzyme (R01492, EC 2.5.1.17). Catalysed by cob(I)alamin adenosyltransferase: cobO.
- Deoxycytidine <=> dCMP. dCMP + H2O <=> Deoxycytidine + Orthophosphate (R01664, EC 3.1.3.5, 3.1.3.89, 3.1.3.-). Catalysed by 5'-nucleotidase: IXK98_08095; 5'/3'-nucleotidase: surE; 5'-deoxynucleotidase: yfbR; pyrimidine 5'-nucleotidase: yjjG; 5'-nucleotidase / UDP-sugar diphosphatase: IXK98_06665, IXK98_19860.
- Pyridoxal <=> Pyridoxamine. Pyridoxamine + H2O + Oxygen <=> Pyridoxal + Ammonia + Hydrogen peroxide (R01710, EC 1.4.3.5). Catalysed by pyridoxamine 5'-phosphate oxidase: pdxH.
- Pyridoxal <=> Pyridoxine. Pyridoxine + Oxygen <=> Pyridoxal + Hydrogen peroxide (R01711, EC 1.4.3.5). Catalysed by pyridoxamine 5'-phosphate oxidase: pdxH.
- (R)-S-Lactoylglutathione <=> (R)-Lactate. (R)-S-Lactoylglutathione + H2O <=> Glutathione + (R)-Lactate (R01736, EC 3.1.2.6). Catalysed by hydroxyacylglutathione hydrolase: IXK98_17470, gloB (IXK98_20570).
- O-Acetyl-L-homoserine <=> L-Homoserine. Acetyl-CoA + L-Homoserine <=> CoA + O-Acetyl-L-homoserine (R01776, EC 2.3.1.31). Catalysed by homoserine O-succinyltransferase/O-acetyltransferase: metA.
- D-Glucosamine <=> D-Glucosamine 6-phosphate. ATP + D-Glucosamine <=> ADP + D-Glucosamine 6-phosphate (R01961, EC 2.7.1.8). Catalysed by glucosamine kinase: IXK98_11050.
- O-Acetyl-L-homoserine <=> L-Homocysteine. O-Acetyl-L-homoserine + Thiosulfate + Thioredoxin + H+ <=> L-Homocysteine + Sulfite + Thioredoxin disulfide + Acetate (R02026). Catalysed by cystathionine gamma-synthase: IXK98_23060; O-acetylhomoserine (thiol)-lyase: IXK98_12185.
- D-Mannitol 1-phosphate <=> D-Fructose 6-phosphate. D-Mannitol 1-phosphate + NAD+ <=> D-Fructose 6-phosphate + NADH + H+ (R00758, EC 1.1.1.17). Catalysed by mannitol-1-phosphate 5-dehydrogenase: IXK98_10550.
- Nicotinamide-beta-riboside <=> Nicotinamide. Nicotinamide-beta-riboside + Orthophosphate <=> Nicotinamide + alpha-D-Ribose 1-phosphate (R02294, EC 2.4.2.1). Catalysed by purine-nucleoside phosphorylase: deoD.
- Nicotinamide-beta-riboside <=> Nicotinamide D-ribonucleotide. Nicotinamide D-ribonucleotide + H2O <=> Nicotinamide-beta-riboside + Orthophosphate (R02323, EC 3.1.3.5). Catalysed by 5'-nucleotidase: IXK98_08095; 5'/3'-nucleotidase: surE; 5'-nucleotidase / UDP-sugar diphosphatase: IXK98_06665, IXK98_19860.
- Nicotinamide D-ribonucleotide <=> NAD+. NAD+ + H2O <=> AMP + Nicotinamide D-ribonucleotide (R00103, EC 3.6.1.22, 3.6.1.9). Catalysed by NAD+ diphosphatase: nudC; nucleoside triphosphate diphosphatase: mazG.
- Nicotinamide D-ribonucleotide <=> NAD+. ATP + Nicotinamide D-ribonucleotide <=> Diphosphate + NAD+ (R00137, EC 2.7.7.18). Catalysed by nicotinate-nucleotide adenylyltransferase: IXK98_06355.
- Nicotinamide D-ribonucleotide <=> Nicotinate D-ribonucleotide. Nicotinamide D-ribonucleotide + H2O <=> Nicotinate D-ribonucleotide + Ammonia (R02322, EC 3.5.1.42). Catalysed by nicotinamide-nucleotide amidase: IXK98_21955.
- Deoxycytidine <=> Deoxyuridine. Deoxycytidine + H2O <=> Deoxyuridine + Ammonia (R02485, EC 3.5.4.5). Catalysed by cytidine deaminase: cdd.
- Deoxyuridine <=> dUMP. ATP + Deoxyuridine <=> ADP + dUMP (R02099, EC 2.7.1.21). Catalysed by thymidine kinase: IXK98_13555.
- Deoxyuridine <=> dUMP. dUMP + H2O <=> Deoxyuridine + Orthophosphate (R02102, EC 3.1.3.5, 3.1.3.89, 3.1.3.-). Catalysed by 5'-nucleotidase: IXK98_08095; 5'/3'-nucleotidase: surE; 5'-deoxynucleotidase: yfbR; pyrimidine 5'-nucleotidase: yjjG; 5'-nucleotidase / UDP-sugar diphosphatase: IXK98_06665, IXK98_19860.
- Deoxyuridine <=> Uracil. Deoxyuridine + Orthophosphate <=> Uracil + 2-Deoxy-D-ribose 1-phosphate (R02484, EC 2.4.2.3, 2.4.2.4, 2.4.2.1). Catalysed by uridine phosphorylase: udp, IXK98_25340; thymidine phosphorylase: deoA; purine-nucleoside phosphorylase: deoD.
- (R)-S-Lactoylglutathione <=> Methylglyoxal. (R)-S-Lactoylglutathione <=> Glutathione + Methylglyoxal (R02530, EC 4.4.1.5). Catalysed by lactoylglutathione lyase: IXK98_02455, IXK98_13470, gloA (IXK98_19765).
- Mannitol <=> D-Mannitol 1-phosphate. Protein N(pi)-phospho-L-histidine + Mannitol <=> Protein histidine + D-Mannitol 1-phosphate (R02704, EC 2.7.1.197). Catalysed by mannitol PTS system EIICBA or EIICB component: IXK98_10555.
- beta-D-Fructose 6-phosphate <=> alpha-D-Glucose 6-phosphate. alpha-D-Glucose 6-phosphate <=> beta-D-Fructose 6-phosphate (R02740, EC 5.3.1.9). Catalysed by glucose-6-phosphate isomerase: pgi.
- 2-Deoxy-D-ribose 1-phosphate <=> 2-Deoxy-D-ribose 5-phosphate (R02749, EC 5.4.2.7). Catalysed by phosphopentomutase: IXK98_20955.
- 2-Deoxy-D-ribose 5-phosphate <=> D-Glyceraldehyde 3-phosphate. 2-Deoxy-D-ribose 5-phosphate <=> D-Glyceraldehyde 3-phosphate + Acetaldehyde (R01066, EC 4.1.2.4). Catalysed by deoxyribose-phosphate aldolase: deoC (IXK98_20965).
- 2-Deoxy-D-ribose 5-phosphate <=> Deoxyribose. 2-Deoxy-D-ribose 5-phosphate + ADP <=> Deoxyribose + ATP (R02750, EC 2.7.1.15). Catalysed by ribokinase: rbsK.
- 3-Oxoacyl-[acyl-carrier protein] <=> (3R)-3-Hydroxyacyl-[acyl-carrier protein]. (3R)-3-Hydroxyacyl-[acyl-carrier protein] + NADP+ <=> 3-Oxoacyl-[acyl-carrier protein] + NADPH + H+ (R02767, EC 1.1.1.100). Catalysed by 3-oxoacyl-[acyl-carrier protein] reductase: IXK98_02405, fabG, IXK98_06945.
- (3R)-3-Hydroxyacyl-[acyl-carrier protein] <=> trans-2,3-Dehydroacyl-[acyl-carrier protein]. (3R)-3-Hydroxyacyl-[acyl-carrier protein] <=> trans-2,3-Dehydroacyl-[acyl-carrier protein] + H2O (R10208, EC 4.2.1.59). Catalysed by 3-hydroxyacyl-[acyl-carrier protein] dehydratase / trans-2-decenoyl-[acyl-carrier protein] isomerase: fabA; 3-hydroxyacyl-[acyl-carrier-protein] dehydratase: fabZ.
- UDP-N-acetylmuramoyl-L-alanine <=> UDP-N-acetylmuramoyl-L-alanyl-D-glutamate. ATP + UDP-N-acetylmuramoyl-L-alanine + D-Glutamate <=> ADP + Orthophosphate + UDP-N-acetylmuramoyl-L-alanyl-D-glutamate (R02783, EC 6.3.2.9). Catalysed by UDP-N-acetylmuramoylalanine--D-glutamate ligase: IXK98_21100.
- UDP-N-acetylmuramoyl-L-alanyl-gamma-D-glutamyl-L-lysine <=> UDPMurNAc(oyl-L-Ala-D-gamma-Glu-L-Lys-D-Ala-D-Ala). ATP + UDP-N-acetylmuramoyl-L-alanyl-gamma-D-glutamyl-L-lysine + D-Alanyl-D-alanine <=> ADP + Orthophosphate + UDPMurNAc(oyl-L-Ala-D-gamma-Glu-L-Lys-D-Ala-D-Ala) (R04573, EC 6.3.2.10). Catalysed by UDP-N-acetylmuramoyl-tripeptide--D-alanyl-D-alanine ligase: murF.
- UDPMurNAc(oyl-L-Ala-D-gamma-Glu-L-Lys-D-Ala-D-Ala) <=> MurAc(oyl-L-Ala-D-gamma-Glu-L-Lys-D-Ala-D-Ala)-diphospho-undecaprenol. UDPMurNAc(oyl-L-Ala-D-gamma-Glu-L-Lys-D-Ala-D-Ala) + di-trans,poly-cis-Undecaprenyl phosphate <=> UMP + MurAc(oyl-L-Ala-D-gamma-Glu-L-Lys-D-Ala-D-Ala)-diphospho-undecaprenol (R05629, EC 2.7.8.13). Catalysed by phospho-N-acetylmuramoyl-pentapeptide-transferase: mraY.
- MurAc(oyl-L-Ala-D-gamma-Glu-L-Lys-D-Ala-D-Ala)-diphospho-undecaprenol <=> Undecaprenyl-diphospho-N-acetylmuramoyl-(N-acetylglucosamine)-L-alanyl-gamma-D-glutamyl-L-lysyl-D-alanyl-D-alanine. MurAc(oyl-L-Ala-D-gamma-Glu-L-Lys-D-Ala-D-Ala)-diphospho-undecaprenol + UDP-N-acetyl-alpha-D-glucosamine <=> Undecaprenyl-diphospho-N-acetylmuramoyl-(N-acetylglucosamine)-L-alanyl-gamma-D-glutamyl-L-lysyl-D-alanyl-D-alanine + UDP (R05662, EC 2.4.1.227). Catalysed by UDP-N-acetylglucosamine--N-acetylmuramyl-(pentapeptide) pyrophosphoryl-undecaprenol N-acetylglucosamine transferase: murG.
- XTP <=> Xanthosine 5'-phosphate. XTP + H2O <=> Xanthosine 5'-phosphate + Diphosphate (R02720, EC 3.6.1.66). Catalysed by XTP/dITP diphosphohydrolase: IXK98_10345.
- Pantetheine <=> Pantetheine 4'-phosphate. ATP + Pantetheine <=> ADP + Pantetheine 4'-phosphate (R02971, EC 2.7.1.33). Catalysed by type I pantothenate kinase: IXK98_22755.
- 3-Mercaptolactate <=> Mercaptopyruvate. 3-Mercaptolactate + NAD+ <=> Mercaptopyruvate + NADH + H+ (R03104, EC 1.1.1.27). Catalysed by L-lactate dehydrogenase: IXK98_16925.
- N-Formyl-L-aspartate <=> L-Aspartate. N-Formyl-L-aspartate + H2O <=> Formate + L-Aspartate (R00526, EC 3.5.1.15). Catalysed by aspartoacylase: IXK98_04630.
- UDP-N-acetylmuramoyl-L-alanine <=> UDP-N-acetylmuramate. ATP + UDP-N-acetylmuramate + L-Alanine <=> ADP + Orthophosphate + UDP-N-acetylmuramoyl-L-alanine (R03193, EC 6.3.2.8). Catalysed by UDP-N-acetylmuramate--alanine ligase: murC (IXK98_21085).
- O-Acetyl-L-homoserine <=> L-Cystathionine. O-Acetyl-L-homoserine + L-Cysteine <=> L-Cystathionine + Acetate (R03217, EC 2.5.1.48). Catalysed by cystathionine gamma-synthase: IXK98_23060.
- 2-Carboxy-2,5-dihydro-5-oxofuran-2-acetate <=> 2-Oxo-2,3-dihydrofuran-5-acetate. 2-Carboxy-2,5-dihydro-5-oxofuran-2-acetate <=> 2-Oxo-2,3-dihydrofuran-5-acetate + CO2 (R03470, EC 4.1.1.44). Catalysed by 4-carboxymuconolactone decarboxylase: IXK98_14955.
- 2',3'-Cyclic AMP <=> 3'-AMP. 2',3'-Cyclic AMP + H2O <=> 3'-AMP (R03537, EC 3.1.4.16). Catalysed by 2',3'-cyclic-nucleotide 2'-phosphodiesterase / 3'-nucleotidase: cpdB (IXK98_10005), IXK98_12985.
- 3'-AMP <=> Adenosine. 3'-AMP + H2O <=> Adenosine + Orthophosphate (R01562, EC 3.1.3.6). Catalysed by 2',3'-cyclic-nucleotide 2'-phosphodiesterase / 3'-nucleotidase: cpdB, IXK98_12985; 5'/3'-nucleotidase: surE.
- 2',3'-Cyclic UMP <=> 3'-UMP. 2',3'-Cyclic UMP + H2O <=> 3'-UMP (R03538, EC 3.1.4.16). Catalysed by 2',3'-cyclic-nucleotide 2'-phosphodiesterase / 3'-nucleotidase: cpdB, IXK98_12985.
- 3'-UMP <=> Uridine. 3'-UMP + H2O <=> Uridine + Orthophosphate (R01877, EC 3.1.3.6). Catalysed by 2',3'-cyclic-nucleotide 2'-phosphodiesterase / 3'-nucleotidase: cpdB, IXK98_12985; 5'/3'-nucleotidase: surE.
- Carbamate <=> Carbamoyl phosphate. ATP + Carbamate <=> ADP + Carbamoyl phosphate (R01395, EC 6.3.5.5). Catalysed by carbamoyl-phosphate synthase large subunit: carB; carbamoyl-phosphate synthase small subunit: carA.
- D-Allose 6-phosphate <=> D-Allulose 6-phosphate (R09030, EC 5.3.1.6). Catalysed by ribose 5-phosphate isomerase B: rpiB.
- L-Selenocysteine <=> L-Alanine + Hydrogen selenide. L-Selenocysteine + Reduced acceptor <=> Hydrogen selenide + L-Alanine + Acceptor (R03599, EC 4.4.1.16). Catalysed by cysteine desulfurase / selenocysteine lyase: sufS (IXK98_17320).
- Glutaminyl-tRNA <=> L-Glutamine. ATP + L-Glutamine + tRNA(Gln) <=> AMP + Diphosphate + Glutaminyl-tRNA (R03652, EC 6.1.1.18). Catalysed by glutaminyl-tRNA synthetase: glnS (IXK98_12530).
- Phylloquinone <=> Phylloquinol. Phylloquinone + NADH + H+ <=> Phylloquinol + NAD+ (R03816, EC 1.6.5.2). Catalysed by NAD(P)H dehydrogenase (quinone): wrbA.
- 2',3'-Cyclic CMP <=> 3'-CMP. 2',3'-Cyclic CMP + H2O <=> 3'-CMP (R03929, EC 3.1.4.16). Catalysed by 2',3'-cyclic-nucleotide 2'-phosphodiesterase / 3'-nucleotidase: cpdB, IXK98_12985.
- 3'-CMP <=> Cytidine. 3'-CMP + H2O <=> Cytidine + Orthophosphate (R02370, EC 3.1.3.6). Catalysed by 2',3'-cyclic-nucleotide 2'-phosphodiesterase / 3'-nucleotidase: cpdB, IXK98_12985; 5'/3'-nucleotidase: surE.
- 3-Hydroxyisovaleryl-CoA <=> 3-Methylcrotonyl-CoA. 3-Hydroxyisovaleryl-CoA <=> 3-Methylcrotonyl-CoA + H2O (R04137, EC 4.2.1.17). Catalysed by 3-hydroxyacyl-CoA dehydrogenase / enoyl-CoA hydratase / 3-hydroxybutyryl-CoA epimerase: fadJ; 3-hydroxyacyl-CoA dehydrogenase / enoyl-CoA hydratase / 3-hydroxybutyryl-CoA epimerase / enoyl-CoA isomerase: fadB.
- 2-Aminoethylphosphonate <=> Phosphonoacetaldehyde. 2-Aminoethylphosphonate + Pyruvate <=> Phosphonoacetaldehyde + L-Alanine (R04152, EC 2.6.1.37). Catalysed by 2-aminoethylphosphonate-pyruvate transaminase: phnW (IXK98_06565).
- Globoside <=> alpha-D-Galactosyl-(1->4)-beta-D-galactosyl-(1->4)-beta-D-glucosyl-(1<->1)-ceramide. alpha-D-Galactosyl-(1->4)-beta-D-galactosyl-(1->4)-beta-D-glucosyl-(1<->1)-ceramide + N-Acetyl-D-galactosamine <=> Globoside + H2O (R04184, EC 3.2.1.52). Catalysed by hexosaminidase: IXK98_03550, IXK98_11045, IXK98_12495.
- alpha-D-Galactosyl-(1->4)-beta-D-galactosyl-(1->4)-beta-D-glucosyl-(1<->1)-ceramide <=> Lactosylceramide. alpha-D-Galactosyl-(1->4)-beta-D-galactosyl-(1->4)-beta-D-glucosyl-(1<->1)-ceramide + H2O <=> D-Galactose + Lactosylceramide (R03618, EC 3.2.1.22). Catalysed by alpha-galactosidase: IXK98_06020; alpha-galactosidase: IXK98_11670, IXK98_13830.
- (2S,3S)-3-Hydroxy-2-methylbutanoyl-CoA <=> 2-Methylacetoacetyl-CoA. (2S,3S)-3-Hydroxy-2-methylbutanoyl-CoA + NAD+ <=> 2-Methylacetoacetyl-CoA + NADH + H+ (R04203, EC 1.1.1.35). Catalysed by 3-hydroxyacyl-CoA dehydrogenase / enoyl-CoA hydratase / 3-hydroxybutyryl-CoA epimerase: fadJ; 3-hydroxyacyl-CoA dehydrogenase / enoyl-CoA hydratase / 3-hydroxybutyryl-CoA epimerase / enoyl-CoA isomerase: fadB.
- (2S,3S)-3-Hydroxy-2-methylbutanoyl-CoA <=> 2-Methylbut-2-enoyl-CoA. (2S,3S)-3-Hydroxy-2-methylbutanoyl-CoA <=> 2-Methylbut-2-enoyl-CoA + H2O (R04204, EC 4.2.1.17). Catalysed by 3-hydroxyacyl-CoA dehydrogenase / enoyl-CoA hydratase / 3-hydroxybutyryl-CoA epimerase: fadJ; 3-hydroxyacyl-CoA dehydrogenase / enoyl-CoA hydratase / 3-hydroxybutyryl-CoA epimerase / enoyl-CoA isomerase: fadB.
- N-Acetyl-D-galactosaminyl-(N-acetylneuraminyl)-D-galactosyl-D-glucosylceramide <=> GM3. N-Acetyl-D-galactosaminyl-(N-acetylneuraminyl)-D-galactosyl-D-glucosylceramide + H2O <=> GM3 + N-Acetyl-D-galactosamine (R04586, EC 3.2.1.52). Catalysed by hexosaminidase: IXK98_03550, IXK98_11045, IXK98_12495.
- L-Selenocysteine <=> L-Selenocystathionine. O-Phosphorylhomoserine + L-Selenocysteine <=> L-Selenocystathionine + Orthophosphate (R04944, EC 2.5.1.48). Catalysed by cystathionine gamma-synthase: IXK98_23060.
- L-Selenocystathionine <=> Selenohomocysteine. L-Selenocystathionine + H2O <=> Selenohomocysteine + Ammonia + Pyruvate (R04941, EC 4.4.1.13). Catalysed by cysteine-S-conjugate beta-lyase: IXK98_14325; cysteine-S-conjugate beta-lyase: IXK98_03790.
- Selenohomocysteine <=> L-Selenomethionine. Selenohomocysteine + 5-Methyltetrahydropteroyltri-L-glutamate <=> L-Selenomethionine + Tetrahydropteroyltri-L-glutamate (R09365, EC 2.1.1.13, 2.1.1.14). Catalysed by 5-methyltetrahydrofolate--homocysteine methyltransferase: metH; 5-methyltetrahydropteroyltriglutamate--homocysteine methyltransferase: IXK98_06260, metE.
- L-Selenomethionine <=> Selenomethionyl-tRNA(Met). ATP + L-Selenomethionine + tRNA(Met) <=> AMP + Diphosphate + Selenomethionyl-tRNA(Met) (R04773, EC 6.1.1.10). Catalysed by methionyl-tRNA synthetase: metG (IXK98_19600).
- L-Selenocysteine <=> L-Selenocystathionine. O-Succinyl-L-homoserine + L-Selenocysteine <=> L-Selenocystathionine + Succinate (R04946, EC 2.5.1.48). Catalysed by cystathionine gamma-synthase: IXK98_23060.
- GA2 <=> Lactosylceramide. GA2 + H2O <=> Lactosylceramide + N-Acetyl-D-galactosamine (R03492, EC 3.2.1.52). Catalysed by hexosaminidase: IXK98_03550, IXK98_11045, IXK98_12495.
- 2',3'-Cyclic GMP <=> Guanosine 3'-phosphate. 2',3'-Cyclic GMP + H2O <=> Guanosine 3'-phosphate (R05135, EC 3.1.4.16). Catalysed by 2',3'-cyclic-nucleotide 2'-phosphodiesterase / 3'-nucleotidase: cpdB, IXK98_12985.
- Guanosine 3'-phosphate <=> Guanosine. Guanosine 3'-phosphate + H2O <=> Guanosine + Orthophosphate (R02148, EC 3.1.3.6). Catalysed by 2',3'-cyclic-nucleotide 2'-phosphodiesterase / 3'-nucleotidase: cpdB, IXK98_12985; 5'/3'-nucleotidase: surE.
- trans-3-Chloroallyl aldehyde <=> trans-3-Chloro-2-propene-1-ol. trans-3-Chloro-2-propene-1-ol + NAD+ <=> trans-3-Chloroallyl aldehyde + NADH + H+ (R05233, EC 1.1.1.1). Catalysed by S-(hydroxymethyl)glutathione dehydrogenase / alcohol dehydrogenase: IXK98_23180; acetaldehyde dehydrogenase / alcohol dehydrogenase: adhE; alcohol dehydrogenase: yiaY.
- trans-3-Chloro-2-propene-1-ol <=> trans-1,3-Dichloropropene. trans-1,3-Dichloropropene + H2O <=> trans-3-Chloro-2-propene-1-ol + Hydrochloric acid (R05367, EC 3.8.1.5). Catalysed by haloalkane dehalogenase: IXK98_03500.
- cis-3-Chloroallyl aldehyde <=> cis-3-Chloro-2-propene-1-ol. cis-3-Chloro-2-propene-1-ol + NAD+ <=> cis-3-Chloroallyl aldehyde + NADH + H+ (R05234, EC 1.1.1.1). Catalysed by S-(hydroxymethyl)glutathione dehydrogenase / alcohol dehydrogenase: IXK98_23180; acetaldehyde dehydrogenase / alcohol dehydrogenase: adhE; alcohol dehydrogenase: yiaY.
- cis-3-Chloro-2-propene-1-ol <=> cis-1,3-Dichloropropene. cis-1,3-Dichloropropene + H2O <=> cis-3-Chloro-2-propene-1-ol + Hydrochloric acid (R05368, EC 3.8.1.5). Catalysed by haloalkane dehalogenase: IXK98_03500.
- 2-Chloroethanol <=> 1,2-Dichloroethane. 1,2-Dichloroethane + H2O <=> 2-Chloroethanol + Hydrochloric acid (R05284, EC 3.8.1.5). Catalysed by haloalkane dehalogenase: IXK98_03500.
- Reduced riboflavin <=> Riboflavin. Reduced riboflavin + NADP+ <=> Riboflavin + NADPH + H+ (R05707, EC 1.5.1.41). Catalysed by NAD(P)H-flavin reductase: fre.
- L-Allothreonine <=> Glycine. L-Allothreonine <=> Glycine + Acetaldehyde (R06171, EC 4.1.2.48). Catalysed by threonine aldolase: ltaE.
- N-Acetyl-D-galactosamine <=> N-Acetyl-D-galactosamine 6-phosphate. N-Acetyl-D-galactosamine + Protein N(pi)-phospho-L-histidine <=> N-Acetyl-D-galactosamine 6-phosphate + Protein histidine (R08366, EC 2.7.1.-). Catalysed by N-acetylgalactosamine PTS system EIIA component: IXK98_03620; N-acetylgalactosamine PTS system EIIB component: agaV (IXK98_03635); N-acetylgalactosamine PTS system EIIC component: IXK98_03630; N-acetylgalactosamine PTS system EIID component: IXK98_03625.
- N-Acetyl-D-galactosamine 6-phosphate <=> D-Galactosamine 6-phosphate. N-Acetyl-D-galactosamine 6-phosphate + H2O <=> D-Galactosamine 6-phosphate + Acetate (R05168, EC 3.5.1.-). Catalysed by N-acetylgalactosamine-6-phosphate deacetylase: nagA (IXK98_03615).
- D-Galactosamine <=> D-Galactosamine 6-phosphate. D-Galactosamine + Protein N(pi)-phospho-L-histidine <=> D-Galactosamine 6-phosphate + Protein histidine (R08367, EC 2.7.1.-). Catalysed by N-acetylgalactosamine PTS system EIIA component: IXK98_03620.
- Reduced riboflavin <=> Riboflavin. Reduced riboflavin + NAD+ <=> Riboflavin + NADH + H+ (R09750, EC 1.5.1.41). Catalysed by NAD(P)H-flavin reductase: fre.
- Linamarin <=> Acetone cyanohydrin. Linamarin + H2O <=> Acetone cyanohydrin + beta-D-Glucose (R10040, EC 3.2.1.21). Catalysed by beta-glucosidase: IXK98_02695; beta-glucosidase: IXK98_19500.
- (S)-2-Aminobutanoate <=> 2-Oxobutanoate. (S)-2-Aminobutanoate + 2-Oxoglutarate <=> 2-Oxobutanoate + L-Glutamate (R10991, EC 2.6.1.42). Catalysed by branched-chain amino acid aminotransferase: ilvE.
- (S)-2-Aminobutanoate <=> gamma-L-Glutamyl-L-2-aminobutyrate. ATP + L-Glutamate + (S)-2-Aminobutanoate <=> ADP + Orthophosphate + gamma-L-Glutamyl-L-2-aminobutyrate (R10993, EC 6.3.2.2). Catalysed by glutamate---cysteine ligase: IXK98_21855.
- gamma-L-Glutamyl-L-2-aminobutyrate <=> Ophthalmate. ATP + gamma-L-Glutamyl-L-2-aminobutyrate + Glycine <=> ADP + Orthophosphate + Ophthalmate (R10994, EC 6.3.2.3). Catalysed by glutathione synthase: gshB.
- Isomaltose <=> D-Glucose. Isomaltose + H2O <=> alpha-D-Glucose + D-Glucose (R01718, EC 3.2.1.10). Catalysed by oligo-1,6-glucosidase: IXK98_01345.
- H. pylori KDO2-lipid IVA <=> Stearoyl-KDO2-lipid IVA. Octadecanoyl-[acyl-carrier protein] + H. pylori KDO2-lipid IVA <=> Stearoyl-KDO2-lipid IVA + Acyl-carrier protein (R12193, EC 2.3.1.-). Catalysed by Kdo2-lipid IVA lauroyltransferase/acyltransferase: IXK98_09230.
- Acyl-[acyl-carrier protein] <=> Acyl phosphate. Acyl-[acyl-carrier protein] + Orthophosphate <=> Acyl phosphate + Acyl-carrier protein (R12240, EC 2.3.1.274). Catalysed by phosphate acyltransferase: plsX (IXK98_19015).
- Daidzin <=> Daidzein. Daidzin + H2O <=> Daidzein + beta-D-Glucose (R13051, EC 3.2.1.21). Catalysed by beta-glucosidase: IXK98_02695; beta-glucosidase: IXK98_19500.
- Acyl-[acyl-carrier protein] + Malonyl-[acyl-carrier protein] <=> 3-Oxoacyl-[acyl-carrier protein] + CO2 + Acyl-carrier protein (R02768, EC 2.3.1.179, 2.3.1.41). Catalysed by 3-oxoacyl-[acyl-carrier-protein] synthase I: IXK98_02895, fabB; 3-oxoacyl-[acyl-carrier-protein] synthase II: IXK98_02910, fabF.
- 1,3,4,6-Tetrachloro-1,4-cyclohexadiene + H2O <=> 2,4,5-Trichloro-2,5-cyclohexadiene-1-ol + Hydrochloric acid (R05369, EC 3.8.1.5). Catalysed by haloalkane dehalogenase: IXK98_03500.
- 2,4,5-Trichloro-2,5-cyclohexadiene-1-ol + H2O <=> 2,5-Dichloro-2,5-cyclohexadiene-1,4-diol + Hydrochloric acid (R05370, EC 3.8.1.5). Catalysed by haloalkane dehalogenase: IXK98_03500.

Other genes on the map
- ccoN (IXK98_16100): cytochrome-c oxidase, cbb3-type subunit I [K00404; EC 7.1.1.9]
- ccoO (IXK98_16105): cytochrome-c oxidase, cbb3-type subunit II [K00405]
- ccoP (IXK98_16115): cytochrome-c oxidase, cbb3-type subunit III [K00406]
- IXK98_16110: CcoQ/FixQ family Cbb3-type cytochrome c oxidase assembly chaperone [K00407]
- petA (IXK98_21185): ubiquinol-cytochrome c reductase iron-sulfur subunit [K00411; EC 7.1.1.8]
- IXK98_21180: cytochrome bc complex cytochrome b subunit [K00412]
- IXK98_21175: cytochrome c1 [K00413]
- cydX (IXK98_13865): cytochrome bd-I oxidase subunit CydX [K00424; EC 7.1.1.7]
- IXK98_00335: fatty acid desaturase [K00507; EC 1.14.19.1]
- atpB (IXK98_08640): F0F1 ATP synthase subunit [K02108]
- atpF (IXK98_08630): F0F1 ATP synthase subunit [K02109]
- atpE (IXK98_08635): F0F1 ATP synthase subunit [K02110]
- atpA (IXK98_08620): F0F1 ATP synthase subunit alpha [K02111; EC 7.1.2.2, 7.2.2.1]
- atpD (IXK98_08610): F0F1 ATP synthase subunit beta [K02112; EC 7.1.2.2, 7.2.2.1]
- atpH (IXK98_08625): F0F1 ATP synthase subunit delta [K02113]
- atpC (IXK98_08605): F0F1 ATP synthase subunit epsilon [K02114]
- atpG (IXK98_08615): F0F1 ATP synthase subunit gamma [K02115]
- IXK98_05510: cytochrome c oxidase assembly protein [K02258]
- ctaD (IXK98_05505): cytochrome c oxidase subunit I [K02274; EC 7.1.1.9]
- coxB (IXK98_05500): cytochrome c oxidase subunit II [K02275; EC 7.1.1.9]
- IXK98_05515: cytochrome c oxidase subunit 3 [K02276; EC 7.1.1.9]
- cyoC (IXK98_17225): cytochrome o ubiquinol oxidase subunit III [K02299]
- cyoD (IXK98_17220): cytochrome o ubiquinol oxidase subunit IV [K02300]
- nagB (IXK98_05725): glucosamine-6-phosphate deaminase [K02564; EC 3.5.99.6]
- waaF (IXK98_09335): lipopolysaccharide heptosyltransferase II [K02843; EC 2.4.99.24]
- IXK98_09340: O-antigen ligase family protein [K02847; EC 2.4.99.26]
- torC (IXK98_13800): pentaheme c-type cytochrome TorC [K03532]
- torD (IXK98_13635): molecular chaperone TorD [K03533]
- IXK98_21120: peptidoglycan glycosyltransferase FtsI [K03587; EC 3.4.16.4]
- IXK98_18460: NAD(P)/FAD-dependent oxidoreductase [K03885; EC 1.6.5.9]
- mrcB (IXK98_10990): penicillin-binding protein 1B [K05365; EC 2.4.99.28, 3.4.16.4]
- IXK98_22910: PBP1A family penicillin-binding protein [K05366; EC 2.4.99.28, 3.4.16.4]
- mrdA (IXK98_04365): penicillin-binding protein 2 [K05515; EC 3.4.16.4]
- mrdA (IXK98_20385): penicillin-binding protein 2 [K05515; EC 3.4.16.4]
- IXK98_06470: D-alanyl-D-alanine carboxypeptidase [K07258; EC 3.4.16.4]
- IXK98_20400: serine hydrolase [K07258; EC 3.4.16.4]
- dacB (IXK98_11135): serine-type D-Ala-D-Ala carboxypeptidase [K07259; EC 3.4.16.4, 3.4.21.-]
- IXK98_00780: lysine N(6)-hydroxylase/L-ornithine N(5)-oxygenase family protein [K10531; EC 1.14.13.195, 1.14.13.196]
- IXK98_21345: SCP2 domain-containing protein [K24843]

This pathway is Metabolic pathways - Vibrio europaeus.
KEGG pathway veu01100

Modules complete in this genome
- Valine/isoleucine biosynthesis, pyruvate => valine / 2-oxobutanoate => isoleucine (M00019)
- Serine biosynthesis, glycerate-3P => serine (M00020)
- Cysteine biosynthesis, serine => cysteine (M00021)
- Shikimate pathway, phosphoenolpyruvate + erythrose-4P => chorismate (M00022)
- Tryptophan biosynthesis, chorismate => tryptophan (M00023)
- Phenylalanine biosynthesis, chorismate => phenylpyruvate => phenylalanine (M00024)
- Tyrosine biosynthesis, chorismate => HPP => tyrosine (M00025)
- Riboflavin biosynthesis, plants and bacteria, GTP => riboflavin/FMN/FAD (M00125)
- Fumarate reductase, prokaryotes (M00150)
- Histidine biosynthesis, PRPP => histidine (M00026)
- Ornithine biosynthesis, glutamate => ornithine (M00028)
- Thiamine biosynthesis, prokaryotes, AIR (+ DXP/tyrosine) => TMP/TPP (M00127)
- De novo purine biosynthesis, PRPP + glutamine => IMP (M00048)
- Adenine ribonucleotide biosynthesis, IMP => ADP,ATP (M00049)
- Guanine ribonucleotide biosynthesis, IMP => GDP,GTP (M00050)
- De novo pyrimidine biosynthesis, glutamine (+ PRPP) => UMP (M00051)
- Pyrimidine ribonucleotide biosynthesis, UMP => UDP/UTP,CDP/CTP (M00052)
- Cytochrome c oxidase, cbb3-type (M00156)
- Ectoine biosynthesis, aspartate => ectoine (M00033)
- Deoxyribonucleotide biosynthesis, ADP/GDP/CDP/UDP => dATP/dGTP/dCTP/dUTP (M00053)
- beta-Oxidation, acyl-CoA synthesis (M00086)
- KDO2-lipid A biosynthesis, Raetz pathway, LpxL-LpxM type (M00060)
- Glucuronate degradation, glucuronate => pyruvate + glyceraldehyde-3P (M00061)
- CMP-KDO biosynthesis, ribulose-5P => CMP-KDO (M00063)
- ADP-LDmanHep biosynthesis, sedoheptulose-7P => ADP-LDmanHep (M00064)
- C1-unit interconversion, prokaryotes (M00140)
- Cytochrome bd ubiquinol oxidase (M00153)
- Tyrosine degradation, tyrosine => homogentisate (M00044)
- Histidine degradation, histidine => N-formiminoglutamate => glutamate (M00045)
- Succinate dehydrogenase, prokaryotes (M00149)
- Citrate cycle, first carbon oxidation, oxaloacetate => 2-oxoglutarate (M00010)
- Citrate cycle, second carbon oxidation, 2-oxoglutarate => oxaloacetate (M00011)
- Glyoxylate cycle (M00012)
- Glycolysis, core module involving three-carbon compounds (M00002)
- Gluconeogenesis, oxaloacetate => fructose-6P (M00003)
- PRPP biosynthesis, ribose-5P => PRPP (M00005)
- NAD biosynthesis, aspartate => quinolinate => NAD (M00115)
- Menaquinone biosynthesis, chorismate (+ polyprenyl-PP) => menaquinol (M00116)
- Ubiquinone biosynthesis, prokaryotes, chorismate (+ polyprenyl-PP) => ubiquinol (M00117)
- Glutathione biosynthesis, glutamate => glutathione (M00118)
- Pentose phosphate pathway, non-oxidative phase, fructose-6P => ribose-5P (M00007)
- Citrate cycle (TCA cycle, Krebs cycle) (M00009)
- Proline biosynthesis, glutamate => proline (M00015)
- Lysine biosynthesis, succinyl-DAP pathway, aspartate => lysine (M00016)
- Methionine biosynthesis, aspartate => homoserine => methionine (M00017)
- Threonine biosynthesis, aspartate => homoserine => threonine (M00018)
- Coenzyme A biosynthesis, pantothenate => CoA (M00120)
- Heme biosynthesis, plants and bacteria, glutamate => heme (M00121)
- Cobalamin biosynthesis, cobyrinate a,c-diamide => cobalamin (M00122)
- Biotin biosynthesis, pimeloyl-ACP/CoA => biotin (M00123)
- Pyridoxal phosphate biosynthesis, erythrose-4P => pyridoxal-P (M00124)
- Assimilatory sulfate reduction, sulfate => H2S (M00176)
- Cytochrome bc1 complex respiratory unit (M00151)
- Cytochrome c oxidase, prokaryotes (M00155)
- Betaine biosynthesis, choline => betaine (M00555)
- Glycine cleavage system (M00621)
- Galactose degradation, Leloir pathway, galactose => alpha-D-glucose-1P (M00632)
- Cytochrome o ubiquinol oxidase (M00417)
- UDP-Gal biosynthesis, Gal => UDP-Gal (M00554)
- Dissimilatory nitrate reduction, nitrate => ammonia (M00530)
- Isoleucine biosynthesis, threonine => 2-oxobutanoate => isoleucine (M00570)
- F-type ATPase, prokaryotes and chloroplasts (M00157)
- Phosphate acetyltransferase-acetate kinase pathway, acetyl-CoA => acetate (M00579)
- Leucine biosynthesis, 2-oxoisovalerate => 2-oxoisocaproate (M00432)
- Fatty acid biosynthesis, initiation (M00082)
- Fatty acid biosynthesis, elongation (M00083)
- CAM (Crassulacean acid metabolism), dark (M00168)
- Pyruvate oxidation, pyruvate => acetyl-CoA (M00307)
- beta-Oxidation (M00087)
- Phosphatidylethanolamine (PE) biosynthesis, PA => PS => PE (M00093)
- Arginine biosynthesis, ornithine => arginine (M00844)
- Glycogen degradation, glycogen => glucose-6P (M00855)
- dTDP-L-Rha biosynthesis, Glc-1P => dTDP-L-Rha (M00793)
- Glycogen biosynthesis, glucose-1P => glycogen/starch (M00854)
- Lipoic acid biosynthesis, plants and bacteria, octanoyl-ACP => dihydrolipoyl-E2/H (M00881)
- Molybdenum cofactor biosynthesis, GTP => molybdenum cofactor (M00880)
- Hydroxyproline degradation, trans-4-hydroxy-L-proline => 2-oxoglutarate (M00948)
- Proline degradation, proline => glutamate (M00970)
- Guanine ribonucleotide degradation, GMP => Urate (M00959)
- UDP-GlcNAc biosynthesis, prokaryotes, Fru-6P => UDP-GlcNAc (M00909)
- Adenine ribonucleotide degradation, AMP => Urate (M00958)
- Ubiquinone biosynthesis, O2-independent, prokaryotes, chorismate (+ polyprenyl-PP) => ubiquinol (M00989)
- UDP-MurNAc biosynthesis, Fru-6P => UDP-MurNAc (M00995)
- Methylcitrate cycle (M00982)

Related pathways
- Glycolysis / Gluconeogenesis; Citrate cycle (TCA cycle); Pentose phosphate pathway; Pentose and glucuronate interconversions; Fructose and mannose metabolism; Galactose metabolism; Ascorbate and aldarate metabolism; Fatty acid biosynthesis; Fatty acid degradation; Ubiquinone and other terpenoid-quinone biosynthesis; Oxidative phosphorylation; Arginine biosynthesis; Purine metabolism; Pyrimidine metabolism; Alanine, aspartate and glutamate metabolism; Glycine, serine and threonine metabolism; Monobactam biosynthesis; Cysteine and methionine metabolism; Valine, leucine and isoleucine degradation; Valine, leucine and isoleucine biosynthesis; Lysine biosynthesis; Lysine degradation; Arginine and proline metabolism; Carbapenem biosynthesis; Histidine metabolism; Tyrosine metabolism; Phenylalanine metabolism; Chlorocyclohexane and chlorobenzene degradation; Benzoate degradation; Tryptophan metabolism; Phenylalanine, tyrosine and tryptophan biosynthesis; Novobiocin biosynthesis; beta-Alanine metabolism; Taurine and hypotaurine metabolism; Phosphonate and phosphinate metabolism; Selenocompound metabolism; Cyanoamino acid metabolism; D-Amino acid metabolism; Glutathione metabolism; Starch and sucrose metabolism; Other glycan degradation; Amino sugar and nucleotide sugar metabolism; Streptomycin biosynthesis; Polyketide sugar unit biosynthesis; Acarbose and validamycin biosynthesis; Lipopolysaccharide biosynthesis; O-Antigen nucleotide sugar biosynthesis; O-Antigen repeat unit biosynthesis; Exopolysaccharide biosynthesis; Peptidoglycan biosynthesis; Teichoic acid biosynthesis; Glycerolipid metabolism; Inositol phosphate metabolism; Glycerophospholipid metabolism; alpha-Linolenic acid metabolism; Sphingolipid metabolism; Pyruvate metabolism; Chloroalkane and chloroalkene degradation; Naphthalene degradation; Aminobenzoate degradation; Glyoxylate and dicarboxylate metabolism; Nitrotoluene degradation; Propanoate metabolism; Styrene degradation; Butanoate metabolism; C5-Branched dibasic acid metabolism; One carbon pool by folate; Methane metabolism; Carbon fixation by Calvin cycle; Other carbon fixation pathways; Thiamine metabolism; Riboflavin metabolism; Vitamin B6 metabolism; Nicotinate and nicotinamide metabolism; Pantothenate and CoA biosynthesis; Biotin metabolism; Lipoic acid metabolism; Folate biosynthesis; Porphyrin metabolism; Terpenoid backbone biosynthesis; Pinene, camphor and geraniol degradation; Nitrogen metabolism; Sulfur metabolism; Caprolactam degradation; Degradation of flavonoids; Biosynthesis of various other secondary metabolites; Biosynthesis of various antibiotics; Biosynthesis of various plant secondary metabolites; Biosynthesis of unsaturated fatty acids; Biosynthesis of siderophore group nonribosomal peptides; Biosynthesis of vancomycin group antibiotics
